Pathway: Xylene degradation - Acidovorax sp. RAC01
KEGG pathway acra00622
Organism: Acidovorax sp. RAC01 (Prokaryotes > Bacteria > Betaproteobacteria > Acidovorax)
Projected from a reference pathway through KEGG orthologs, so not all of it need apply to this organism.
Class: Metabolism > Xenobiotics biodegradation and metabolism

## Benzoate degradation, benzoate => catechol / methylbenzoate => methylcatechol (module M00551, complete in this genome)
Step 1: Benzoate => (1R,6S)-1,6-Dihydroxycyclohexa-2,4-diene-1-carboxylate. Benzoate + NADH + H+ + Oxygen <=> (1R,6S)-1,6-Dihydroxycyclohexa-2,4-diene-1-carboxylate + NAD+ (R05621, EC 1.14.12.10). Catalysed by benzoate/toluate 1,2-dioxygenase subunit alpha: BSY15_1219; benzoate/toluate 1,2-dioxygenase subunit beta: benB (BSY15_1218); benzoate/toluate 1,2-dioxygenase reductase component: BSY15_1217.
Step 2: (1R,6S)-1,6-Dihydroxycyclohexa-2,4-diene-1-carboxylate => Catechol. (1R,6S)-1,6-Dihydroxycyclohexa-2,4-diene-1-carboxylate + NAD+ <=> Catechol + NADH + CO2 + H+ (R00813, EC 1.3.1.25). Catalysed by dihydroxycyclohexadiene carboxylate dehydrogenase: BSY15_1216.
Step 3: New starting compound: Toluate => cis-1,2-Dihydroxy-4-methylcyclohexa-3,5-diene-1-carboxylate. Toluate + Oxygen + NADH + H+ <=> cis-1,2-Dihydroxy-4-methylcyclohexa-3,5-diene-1-carboxylate + NAD+ (R05290, EC 1.14.12.-). Catalysed by benzoate/toluate 1,2-dioxygenase subunit alpha: BSY15_1219; benzoate/toluate 1,2-dioxygenase subunit beta: benB; benzoate/toluate 1,2-dioxygenase reductase component: BSY15_1217.
Step 4: cis-1,2-Dihydroxy-4-methylcyclohexa-3,5-diene-1-carboxylate => 4-Methylcatechol. cis-1,2-Dihydroxy-4-methylcyclohexa-3,5-diene-1-carboxylate + NAD+ <=> 4-Methylcatechol + CO2 + NADH + H+ (R05292, EC 1.3.1.67). Catalysed by dihydroxycyclohexadiene carboxylate dehydrogenase: BSY15_1216.
Step 5: New starting compound: o-Toluate => 1,2-Dihydroxy-6-methylcyclohexa-3,5-dienecarboxylate. o-Toluate + Oxygen + NADH + H+ <=> 1,2-Dihydroxy-6-methylcyclohexa-3,5-dienecarboxylate + NAD+ (R05428, EC 1.14.12.-). Catalysed by benzoate/toluate 1,2-dioxygenase subunit alpha: BSY15_1219; benzoate/toluate 1,2-dioxygenase subunit beta: benB; benzoate/toluate 1,2-dioxygenase reductase component: BSY15_1217.
Step 6: 1,2-Dihydroxy-6-methylcyclohexa-3,5-dienecarboxylate => 2,3-Dihydroxytoluene. 1,2-Dihydroxy-6-methylcyclohexa-3,5-dienecarboxylate + NAD+ <=> 2,3-Dihydroxytoluene + NADH + CO2 + H+ (R05314, EC 1.3.1.68). Catalysed by dihydroxycyclohexadiene carboxylate dehydrogenase: BSY15_1216.
Step 7: New starting compound: m-Methylbenzoate => 1,6-Dihydroxy-5-methylcyclohexa-2,4-dienecarboxylate. m-Methylbenzoate + NADH + Oxygen + H+ <=> 1,6-Dihydroxy-5-methylcyclohexa-2,4-dienecarboxylate + NAD+ (R05665, EC 1.14.12.-). Catalysed by benzoate/toluate 1,2-dioxygenase subunit alpha: BSY15_1219; benzoate/toluate 1,2-dioxygenase subunit beta: benB; benzoate/toluate 1,2-dioxygenase reductase component: BSY15_1217.
Step 8: 1,6-Dihydroxy-5-methylcyclohexa-2,4-dienecarboxylate => 2,3-Dihydroxytoluene. 1,6-Dihydroxy-5-methylcyclohexa-2,4-dienecarboxylate + NAD+ <=> 2,3-Dihydroxytoluene + CO2 + NADH + H+ (R05309, EC 1.3.1.-). Catalysed by dihydroxycyclohexadiene carboxylate dehydrogenase: BSY15_1216.

## Further reactions
* p-Tolualdehyde => Toluate. p-Tolualdehyde + NADP+ + H2O <=> Toluate + NADPH + H+ (R05289, EC 1.2.1.28). Catalysed by benzaldehyde dehydrogenase (NAD): BSY15_3509.
* 2-Methylbenzaldehyde => o-Toluate. 2-Methylbenzaldehyde + NADP+ + H2O <=> o-Toluate + NADPH + H+ (R05663, EC 1.2.1.28). Catalysed by benzaldehyde dehydrogenase (NAD): BSY15_3509.
* 3-Methylbenzaldehyde => m-Methylbenzoate. 3-Methylbenzaldehyde + NADP+ + H2O <=> m-Methylbenzoate + NADPH + H+ (R05664, EC 1.2.1.28). Catalysed by benzaldehyde dehydrogenase (NAD): BSY15_3509.
* 2-Hydroxy-5-methyl-cis,cis-muconate <=> 2-Oxo-5-methyl-cis-muconate (R05389, EC 5.3.2.6). Catalysed by 4-oxalocrotonate tautomerase: dmpI (BSY15_1127), BSY15_1089.
* Toluate => cis-1,2-Dihydroxy-4-methylcyclohexa-3,5-diene-1-carboxylate. Toluate + Oxygen + NADPH + H+ <=> cis-1,2-Dihydroxy-4-methylcyclohexa-3,5-diene-1-carboxylate + NADP+ (R05291, EC 1.14.12.-). Catalysed by benzoate/toluate 1,2-dioxygenase subunit alpha: BSY15_1219; benzoate/toluate 1,2-dioxygenase subunit beta: benB; benzoate/toluate 1,2-dioxygenase reductase component: BSY15_1217.
* cis-1,2-Dihydroxy-4-methylcyclohexa-3,5-diene-1-carboxylate => 4-Methylcatechol. cis-1,2-Dihydroxy-4-methylcyclohexa-3,5-diene-1-carboxylate + NADP+ <=> 4-Methylcatechol + CO2 + NADPH + H+ (R05293, EC 1.3.1.67). Catalysed by dihydroxycyclohexadiene carboxylate dehydrogenase: BSY15_1216.

## Modules complete in this genome
* Benzoate degradation, benzoate => catechol / methylbenzoate => methylcatechol (M00551)
